One subsystem of EMBL GEMs Corynebacterium casei LMG S 19264, a genome-scale metabolic model of Corynebacterium casei LMG S 19264: 9 reactions and 10 genes.
The model file names no subsystems; reactions are grouped by the subsystem or pathway that their identifiers have in BiGG, VMH, KEGG or MetaCyc, so a group may be only a fragment of its pathway.

reaction | equation | compartment | EC | gene rule | PMID
Acetate kinase | Acetate + ATP ⇌ Acetyl phosphate + ADP | cytosol | 2.7.2.15 | WP_025388190.1 or WP_025388194.1 | -
Phosphotransacetylase | Acetyl-CoA + Phosphate ⇌ Acetyl phosphate + CoA | cytosol | 2.3.1.8 | WP_025388191.1 | -
Aldose reductase (acetol) | Acetol + H+ + NADPH → (S)-Propane-1,2-diol + NADP+ | cytosol | - | - | -
(S)-Malate:(acceptor) oxidoreductase | FAD + L-Malate → FADH2 + Oxaloacetate | cytosol | 1.1.5.4 | WP_006821728.1 | -
D-lactate dehydrogenase | D-Lactate + NAD+ ⇌ H+ + NADH + Pyruvate | cytosol | 1.1.1.28 | WP_025387821.1 | -
Pyruvate decarboxylase | H+ + Pyruvate → Acetaldehyde + CO2 | cytosol | 4.1.1.1 | WP_025388339.1 or WP_081748475.1 | -
Alcohol dehydrogenase  reverse rxn  acetaldehyde   ethanol | Acetaldehyde + H+ + NADH → Ethanol + NAD+ | cytosol | 1.1.1.71 | WP_025388351.1 | -
Alcohol dehydrogenase (ethanol) | Ethanol + NAD+ ⇌ Acetaldehyde + H+ + NADH | cytosol | 1.1.1.71 | WP_025388329.1 or WP_025388351.1 | -
Succinyl-CoA:acetate CoA transferase | Acetate + Succinyl-CoA ⇌ Acetyl-CoA + Succinate | cytosol | 2.8.3.18 | WP_006823135.1 | -

Genes: WP_025388190.1, WP_025388194.1, WP_025388351.1, WP_025388329.1, WP_006821728.1, WP_025387821.1, WP_025388191.1, WP_025388339.1, WP_081748475.1, WP_006823135.1

Subsystem: Pyruvate metabolism